One subsystem of Lreu_20_2 (Lactobacillus_reuteri_MM41A_GEM), a genome-scale metabolic model of Limosilactobacillus reuteri: 16 reactions and 53 genes.
The model file names no subsystems; reactions are grouped by the subsystem or pathway that their identifiers have in BiGG, VMH, KEGG or MetaCyc, so a group may be only a fragment of its pathway.

1. Enolase, EC 4.2.1.11
   D-Glycerate 2-phosphate <=> H2O + Phosphoenolpyruvate  (cytosol)
   Genes: LRLP16767_RS10060 or lp_1920_missing

2. Pyruvate kinase, EC 2.7.1.40
   ADP + H+ + Phosphoenolpyruvate => ATP + Pyruvate  (cytosol)
   Genes: b1854_missing or LRLP16767_RS03470

3. L-lactate dehydrogenase, EC 1.1.1.27
   L-Lactate + NAD+ <=> H+ + NADH + Pyruvate  (cytosol)
   Genes: ((LLMG_RS07210_missing or LLMG_RS02010_missing or LRLP16767_RS04905) or (LRLP16767_RS00055 or LRLP16767_RS04905)) or (LRLP16767_RS07625 or LRLP16767_RS06700 or LRLP16767_RS04910 or LRLP16767_RS04585 or LRLP16767_RS06855 or LRLP16767_RS04905 or (LRLP16767_RS06110 and LRLP16767_RS06105 and LRLP16767_RS06100))

4. Pyruvate dehydrogenase, EC 1.2.1.-, 1.2.1.51, 1.2.4.1, 1.8.1.4, 2.3.1.12
   CoA + NAD+ + Pyruvate => Acetyl-CoA + CO2 + NADH  (cytosol)
   Genes: (LRLP16767_RS01850 and LRLP16767_RS01845 and LRLP16767_RS01840 and LRLP16767_RS01855) or (LRLP16767_RS01855 and LRLP16767_RS01850 and b0114_missing) Closed in the default model.

5. Phosphoenolpyruvate synthase, EC 2.7.9.2
   ATP + H2O + Pyruvate => AMP + 2 H+ + Phosphoenolpyruvate + Phosphate  (cytosol)
   Genes: LRLP16767_RS02425

6. Glucose-1-phosphatase, EC 3.1.3.10
   D-Glucose 1-phosphate + H2O => D-Glucose + Phosphate  (cytosol)
   Genes: b3885_missing or b2293_missing or LRLP16767_RS05805

7. Hexokinase (D-glucose:ATP), EC 2.7.1.1, 2.7.1.2
   ATP + D-Glucose => ADP + D-Glucose 6-phosphate + H+  (cytosol)
   Genes: LRLP16767_RS03895

8. Glucose-6-phosphate phosphatase, EC 3.1.3.58, 3.1.3.9
   D-Glucose 6-phosphate + H2O => D-Glucose + Phosphate  (cytosol)
   Genes: b3826_missing or LRLP16767_RS09390 or b2293_missing

9. Glucose-6-phosphate isomerase, EC 5.3.1.9
   D-Glucose 6-phosphate <=> D-Fructose 6-phosphate  (cytosol)
   Genes: LRLP16767_RS07805

10. Phosphofructokinase, PfkB, EC 2.7.1.11
   ATP + D-Fructose 6-phosphate <=> ADP + D-Fructose 1,6-bisphosphate + H+  (cytosol)
   Genes: LRLP16767_RS00780

11. Fructose-bisphosphate aldolase, EC 4.1.2.13
   D-Fructose 1,6-bisphosphate <=> Dihydroxyacetone phosphate + Glyceraldehyde 3-phosphate  (cytosol)
   Genes: LRLP16767_RS06620

12. Triose-phosphate isomerase, EC 5.3.1.1
   Dihydroxyacetone phosphate <=> Glyceraldehyde 3-phosphate  (cytosol)
   Genes: LRLP16767_RS06625 or LRLP16767_RS03415 or LRLP16767_RS10065

13. Glyceraldehyde-3-phosphate dehydrogenase, EC 1.2.1.12, 1.2.1.59
   Glyceraldehyde 3-phosphate + NAD+ + Phosphate <=> 3-Phospho-D-glyceroyl phosphate + H+ + NADH  (cytosol)
   Genes: LLMG_RS02785_missing or LRLP16767_RS10075

14. Phosphoglycerate kinase, EC 2.7.2.3
   3-Phospho-D-glycerate + ATP <=> 3-Phospho-D-glyceroyl phosphate + ADP  (cytosol)
   Genes: LRLP16767_RS10070

15. Fructose-bisphosphatase, EC 3.1.3.11
   D-Fructose 1,6-bisphosphate + H2O => D-Fructose 6-phosphate + Phosphate  (cytosol)
   Genes: b2930_missing or b4232_missing or b3925_missing or LRLP16767_RS05805

16. Phosphoglycerate mutase, EC 5.4.2.1, 5.4.2.11, 5.4.2.12
   D-Glycerate 2-phosphate <=> 3-Phospho-D-glycerate  (cytosol)
   Genes: (((LRLP16767_RS11400 or LRLP16767_RS05945 or LLMG_RS07955_missing) or (LRLP16767_RS05945 or b3612_missing)) or (LRLP16767_RS09025 or lp_0900_missing or LRLP16767_RS05585 or lp_1785_missing or LRLP16767_RS11400 or lp_2785_missing or lp_2868_missing or LRLP16767_RS05945 or LRLP16767_RS08475)) or (LRLP16767_RS06615 or LRLP16767_RS06345 or LRLP16767_RS11400 or LRLP16767_RS05945 or LRLP16767_RS08475 or LRLP16767_RS09025 or LRLP16767_RS05585)

Genes: LRLP16767_RS10060, lp_1920_missing, LRLP16767_RS06620, b2930_missing, b4232_missing, b3925_missing, LRLP16767_RS05805, b3885_missing, b2293_missing, b3826_missing, LRLP16767_RS09390, LLMG_RS02785_missing, LRLP16767_RS10075, LRLP16767_RS03895, LLMG_RS07210_missing, LLMG_RS02010_missing, LRLP16767_RS04905, LRLP16767_RS00055, LRLP16767_RS07625, LRLP16767_RS06700, LRLP16767_RS04910, LRLP16767_RS04585, LRLP16767_RS06855, LRLP16767_RS06110, LRLP16767_RS06105, LRLP16767_RS06100, LRLP16767_RS01850, LRLP16767_RS01845, LRLP16767_RS01840, LRLP16767_RS01855, b0114_missing, LRLP16767_RS00780, LRLP16767_RS07805, LRLP16767_RS10070, LRLP16767_RS11400, LRLP16767_RS05945, LLMG_RS07955_missing, b3612_missing, LRLP16767_RS09025, lp_0900_missing, LRLP16767_RS05585, lp_1785_missing, lp_2785_missing, lp_2868_missing, LRLP16767_RS08475, LRLP16767_RS06615, LRLP16767_RS06345, LRLP16767_RS02425, b1854_missing, LRLP16767_RS03470, LRLP16767_RS06625, LRLP16767_RS03415, LRLP16767_RS10065

Subsystem: Glycolysis / Gluconeogenesis